One subsystem of EMBL GEMs Staphylococcus pseudintermedius HKU10 03, a genome-scale metabolic model of Staphylococcus pseudintermedius HKU10 03: 12 reactions and 10 genes.
The model file names no subsystems; reactions are grouped by the subsystem or pathway that their identifiers have in BiGG, VMH, KEGG or MetaCyc, so a group may be only a fragment of its pathway.

- Cys-Gly + H2O → L-Cysteine + Glycine in the cytosol. Alanyl aminopeptidase (cys-gly) (EC 3.4.13.18), encoded by P3U61_RS05700 or WP_014614423.1.
- O-Acetyl-L-serine + Reduced thioredoxin + Thiosulfate ⇌ Acetate + L-Cysteine + H+ + Sulfite + Oxidized thioredoxin in the cytosol. Cysteine synthase  Thiosulfate (EC 2.5.1.47, 2.5.1.49, 4.2.99.8), encoded by WP_015728690.1.
- L-Cysteine + H2O → Hydrogen sulfide + Ammonium + Pyruvate in the cytosol. Cysteine Desulfhydrase (EC 4.4.1.8), encoded by WP_014614021.1.
- O-Acetyl-L-serine + Hydrogen sulfide → Acetate + L-Cysteine + H+ in the cytosol. Cysteine synthase (EC 2.5.1.65), encoded by P3U61_RS00950 or cysK or WP_014614845.1 or WP_015728690.1.
- L-Cysteine → L-Alanine + Sulfur in the cytosol. Cysteine desulfurase, encoded by P3U61_RS05700.
- O-Acetyl-L-serine + Hydrogen sulfide → Acetate + L-Cysteine in the cytosol. Cysteine synthase (EC 2.5.1.47, 2.5.1.65), encoded by WP_015728690.1.
- 5 H+ + 3 Nicotinamide adenine dinucleotide phosphate - reduced + Sulfite → 3 H2O + Hydrogen sulfide + 3 Nicotinamide adenine dinucleotide phosphate in the cytosol. Sulfite reductase  NADPH2 (EC 1.8.1.2), no gene assigned.
- H2O + Adenosine 3',5'-bisphosphate → AMP + Phosphate in the cytosol. 3',5'-bisphosphate nucleotidase (EC 3.1.3.7), no gene assigned.
- ATP + GTP + H2O + Sulfate → Adenosine 5'-phosphosulfate + GDP + Phosphate + Diphosphate in the cytosol. Sulfate adenyltransferase (EC 2.7.7.4), encoded by tuf.
- Adenosine 5'-phosphosulfate + ATP → ADP + H+ + 3'-Phosphoadenylyl sulfate in the cytosol. Adenylyl-sulfate kinase (EC 2.7.1.25), no gene assigned.
- 2 Reduced glutathione + S-Sulfo-L-cysteine → L-Cysteine + Oxidized glutathione + H+ + Sulfite in the cytosol. S-sulfo-L-cysteine sulfite lyase, no gene assigned.
- Acetyl-CoA + L-Serine ⇌ O-Acetyl-L-serine + Coenzyme A in the cytosol. Serine O-acetyltransferase (EC 2.3.1.30), encoded by P3U61_RS08905 or WP_014614764.1.

Subsystem: Cysteine Metabolism